Glutathione metabolism in an organism or community that the file does not name
Subsystem of iCS1224 (CarolinSchulte/Rlv3481-lifestyles), a genome-scale metabolic model of an organism or community that the file does not name. It holds 6 reactions and 8 genes.
The model file names no subsystems; reactions are grouped by the subsystem or pathway that their identifiers have in BiGG, VMH, KEGG or MetaCyc, so a group may be only a fragment of its pathway.

- 2 H2O + ATP + 5-Oxoproline -> ADP + Phosphate + L-Glutamate + H+ in the cytosol_0. pyroglutamic amidohydrolase (EC 3.5.2.9), encoded by RL_RS12615 or RL_RS34970.
- H2O + GSH <-> L-Glutamate + Cys-Gly in the cytosol_0. glutathione gamma-glutamylaminopeptidase (EC 2.3.2.2), encoded by RL_RS23585 or RL_RS20905.
- ATP + L-Glutamate + L-Cysteine -> ADP + Phosphate + H+ + gamma-Glutamylcysteine in the cytosol_0. glutamate-cysteine ligase (EC 6.3.2.2), encoded by RL_RS04470. Gene required for (competitive) symbiosis formation
- ATP + Glycine + gamma-Glutamylcysteine -> ADP + Phosphate + GSH + H+ in the cytosol_0. glutathione synthase (EC 6.3.2.3), encoded by RL_RS01765. Gene required for (competitive) symbiosis formation
- NADP + 2 GSH <-> NADPH + H+ + Oxidized glutathione in the cytosol_0. glutathione reductase (EC 1.8.1.7), encoded by RL_RS13915. Gene required for (competitive) symbiosis formation
- H2O + Cys-Gly -> Glycine + L-Cysteine in the cytosol_0. Gly-Cys dipeptidase (EC 3.4.13.18), encoded by RL_RS08145.

Genes: RL_RS08145, RL_RS12615, RL_RS34970, RL_RS13915, RL_RS23585, RL_RS20905, RL_RS01765, RL_RS04470